One subsystem of A3R12 (sirno/niche_expansion_data), a genome-scale metabolic model of an organism or community that the file does not name: 182 reactions and 93 genes (part 2 of 2).
The model file names no subsystems; reactions are grouped by the subsystem or pathway that their identifiers have in BiGG, VMH, KEGG or MetaCyc, so a group may be only a fragment of its pathway.

reaction | equation | compartment | EC | gene rule | PMID
Manganese (Mn+2) transport in via proton symport (periplasm) | H+ [periplasm] + Mn2+ [periplasm] -> H+ [cytosol] + Mn2+ [cytosol] | several | - | SEED_fig_6666666_304701_peg_397 | -
Nitrate transport via ABC system (periplasm) | ATP [cytosol] + H2O [cytosol] + Nitrate [periplasm] -> ADP [cytosol] + H+ [cytosol] + Nitrate [cytosol] + Phosphate [cytosol] | several | 3.6.3.26 | SEED_fig_6666666_304701_peg_3831 | -
Oxaloacetate transport via proton symport 2 H  periplasm | 2 H+ [periplasm] + Oxaloacetate [periplasm] -> 2 H+ [cytosol] + Oxaloacetate [cytosol] | several | - | SEED_fig_6666666_304701_peg_3074 | -
Oxalate:Formate antiporter (periplasm) | Formate [cytosol] + Oxalate [periplasm] <-> Oxalate [cytosol] + Formate [periplasm] | several | - | - | -
Phosphatidate transport via ABC system (n-C12:0, periplasm) | ATP [cytosol] + H2O [cytosol] + 1,2-didodecanoyl-sn-glycerol 3-phosphate [cytosol] -> ADP [cytosol] + H+ [cytosol] + Phosphate [cytosol] + 1,2-didodecanoyl-sn-glycerol 3-phosphate [periplasm] | several | - | SEED_fig_6666666_304701_peg_19 or SEED_fig_6666666_304701_peg_4103 | -
Phosphatidate transport via ABC system (n-C14:0, periplasm) | ATP [cytosol] + H2O [cytosol] + 1,2-ditetradecanoyl-sn-glycerol 3-phosphate [cytosol] -> ADP [cytosol] + H+ [cytosol] + Phosphate [cytosol] + 1,2-ditetradecanoyl-sn-glycerol 3-phosphate [periplasm] | several | - | SEED_fig_6666666_304701_peg_19 or SEED_fig_6666666_304701_peg_4103 | -
Phosphatidate transport via ABC system (n-C14:1, periplasm) | ATP [cytosol] + H2O [cytosol] + 1,2-ditetradec-7-enoyl-sn-glycerol 3-phosphate [cytosol] -> ADP [cytosol] + H+ [cytosol] + Phosphate [cytosol] + 1,2-ditetradec-7-enoyl-sn-glycerol 3-phosphate [periplasm] | several | - | SEED_fig_6666666_304701_peg_19 or SEED_fig_6666666_304701_peg_4103 | -
Phosphatidate transport via ABC system (n-C16:0, periplasm) | ATP [cytosol] + H2O [cytosol] + 1,2-dihexadecanoyl-sn-glycerol 3-phosphate [cytosol] -> ADP [cytosol] + H+ [cytosol] + Phosphate [cytosol] + 1,2-dihexadecanoyl-sn-glycerol 3-phosphate [periplasm] | several | - | SEED_fig_6666666_304701_peg_19 or SEED_fig_6666666_304701_peg_4103 | -
Phosphatidate transport via ABC system (n-C16:1, periplasm) | ATP [cytosol] + H2O [cytosol] + 1,2-dihexadec-9-enoyl-sn-glycerol 3-phosphate [cytosol] -> ADP [cytosol] + H+ [cytosol] + Phosphate [cytosol] + 1,2-dihexadec-9-enoyl-sn-glycerol 3-phosphate [periplasm] | several | - | SEED_fig_6666666_304701_peg_19 or SEED_fig_6666666_304701_peg_4103 | -
Phosphatidate transport via ABC system (n-C18:0, periplasm) | ATP [cytosol] + H2O [cytosol] + 1,2-dioctadecanoyl-sn-glycerol 3-phosphate [cytosol] -> ADP [cytosol] + H+ [cytosol] + Phosphate [cytosol] + 1,2-dioctadecanoyl-sn-glycerol 3-phosphate [periplasm] | several | - | SEED_fig_6666666_304701_peg_19 or SEED_fig_6666666_304701_peg_4103 | -
Phosphatidate transport via ABC system (n-C18:1, periplasm) | ATP [cytosol] + H2O [cytosol] + 1,2-dioctadec-11-enoyl-sn-glycerol 3-phosphate [cytosol] -> ADP [cytosol] + H+ [cytosol] + Phosphate [cytosol] + 1,2-dioctadec-11-enoyl-sn-glycerol 3-phosphate [periplasm] | several | - | SEED_fig_6666666_304701_peg_19 or SEED_fig_6666666_304701_peg_4103 | -
Phosphatidylethanolamine transport via ABC system (n-C12:0, periplasm) | ATP [cytosol] + H2O [cytosol] + Phosphatidylethanolamine (didodecanoyl, n-C12:0) [cytosol] -> ADP [cytosol] + H+ [cytosol] + Phosphate [cytosol] + Phosphatidylethanolamine (didodecanoyl, n-C12:0) [periplasm] | several | - | SEED_fig_6666666_304701_peg_19 or SEED_fig_6666666_304701_peg_4103 or SEED_fig_6666666_304701_peg_867 | -
Phosphatidylethanolamine transport via ABC system (n-C14:0, periplasm) | ATP [cytosol] + H2O [cytosol] + Phosphatidylethanolamine (ditetradecanoyl, n-C14:0) [cytosol] -> ADP [cytosol] + H+ [cytosol] + Phosphate [cytosol] + Phosphatidylethanolamine (ditetradecanoyl, n-C14:0) [periplasm] | several | - | SEED_fig_6666666_304701_peg_19 or SEED_fig_6666666_304701_peg_4103 | -
Phosphatidylethanolamine transport via ABC system (n-C14:1, periplasm) | ATP [cytosol] + H2O [cytosol] + Phosphatidylethanolamine (ditetradec-7-enoyl, n-C14:1) [cytosol] -> ADP [cytosol] + H+ [cytosol] + Phosphate [cytosol] + Phosphatidylethanolamine (ditetradec-7-enoyl, n-C14:1) [periplasm] | several | - | SEED_fig_6666666_304701_peg_19 or SEED_fig_6666666_304701_peg_4103 | -
Phosphatidylethanolamine transport via ABC system (n-C16:0, periplasm) | ATP [cytosol] + H2O [cytosol] + Phosphatidylethanolamine (dihexadecanoyl, n-C16:0) [cytosol] -> ADP [cytosol] + H+ [cytosol] + Phosphate [cytosol] + Phosphatidylethanolamine (dihexadecanoyl, n-C16:0) [periplasm] | several | - | SEED_fig_6666666_304701_peg_19 or SEED_fig_6666666_304701_peg_4103 or SEED_fig_6666666_304701_peg_867 | -
Phosphatidylethanolamine transport via ABC system (n-C16:1, periplasm) | ATP [cytosol] + H2O [cytosol] + Phosphatidylethanolamine (dihexadec-9enoyl, n-C16:1) [cytosol] -> ADP [cytosol] + H+ [cytosol] + Phosphate [cytosol] + Phosphatidylethanolamine (dihexadec-9enoyl, n-C16:1) [periplasm] | several | - | SEED_fig_6666666_304701_peg_19 or SEED_fig_6666666_304701_peg_4103 or SEED_fig_6666666_304701_peg_867 | -
Phosphatidylethanolamine transport via ABC system (n-C18:0, periplasm) | ATP [cytosol] + H2O [cytosol] + Phosphatidylethanolamine (dioctadecanoyl, n-C18:0) [cytosol] -> ADP [cytosol] + H+ [cytosol] + Phosphate [cytosol] + Phosphatidylethanolamine (dioctadecanoyl, n-C18:0) [periplasm] | several | - | SEED_fig_6666666_304701_peg_19 or SEED_fig_6666666_304701_peg_4103 or SEED_fig_6666666_304701_peg_867 | -
Phosphatidylethanolamine transport via ABC system (n-C18:1, periplasm) | ATP [cytosol] + H2O [cytosol] + Phosphatidylethanolamine (dioctadec-11-enoyl, n-C18:1) [cytosol] -> ADP [cytosol] + H+ [cytosol] + Phosphate [cytosol] + Phosphatidylethanolamine (dioctadec-11-enoyl, n-C18:1) [periplasm] | several | - | SEED_fig_6666666_304701_peg_19 or SEED_fig_6666666_304701_peg_4103 or SEED_fig_6666666_304701_peg_867 | -
Phosphatidylglycerol transport via ABC system (n-C12:0, periplasm) | ATP [cytosol] + H2O [cytosol] + Phosphatidylglycerol (didodecanoyl, n-C12:0) [cytosol] -> ADP [cytosol] + H+ [cytosol] + Phosphate [cytosol] + Phosphatidylglycerol (didodecanoyl, n-C12:0) [periplasm] | several | - | SEED_fig_6666666_304701_peg_19 or SEED_fig_6666666_304701_peg_4103 | -
Phosphatidylglycerol transport via ABC system (n-C14:0, periplasm) | ATP [cytosol] + H2O [cytosol] + Phosphatidylglycerol (ditetradecanoyl, n-C14:0) [cytosol] -> ADP [cytosol] + H+ [cytosol] + Phosphate [cytosol] + Phosphatidylglycerol (ditetradecanoyl, n-C14:0) [periplasm] | several | - | SEED_fig_6666666_304701_peg_19 or SEED_fig_6666666_304701_peg_4103 | -
Phosphatidylglycerol transport via ABC system (n-C14:1, periplasm) | ATP [cytosol] + H2O [cytosol] + Phosphatidylglycerol (ditetradec-7-enoyl, n-C14:1) [cytosol] -> ADP [cytosol] + H+ [cytosol] + Phosphate [cytosol] + Phosphatidylglycerol (ditetradec-7-enoyl, n-C14:1) [periplasm] | several | - | SEED_fig_6666666_304701_peg_19 or SEED_fig_6666666_304701_peg_4103 | -
Phosphatidylglycerol transport via ABC system (n-C16:0, periplasm) | ATP [cytosol] + H2O [cytosol] + Phosphatidylglycerol (dihexadecanoyl, n-C16:0) [cytosol] -> ADP [cytosol] + H+ [cytosol] + Phosphate [cytosol] + Phosphatidylglycerol (dihexadecanoyl, n-C16:0) [periplasm] | several | - | SEED_fig_6666666_304701_peg_19 or SEED_fig_6666666_304701_peg_4103 | -
Phosphatidylglycerol transport via ABC system (n-C16:1, periplasm) | ATP [cytosol] + H2O [cytosol] + Phosphatidylglycerol (dihexadec-9-enoyl, n-C16:1) [cytosol] -> ADP [cytosol] + H+ [cytosol] + Phosphate [cytosol] + Phosphatidylglycerol (dihexadec-9-enoyl, n-C16:1) [periplasm] | several | - | SEED_fig_6666666_304701_peg_19 or SEED_fig_6666666_304701_peg_4103 | -
Phosphatidylglycerol transport via ABC system (n-C18:0, periplasm) | ATP [cytosol] + H2O [cytosol] + Phosphatidylglycerol (dioctadecanoyl, n-C18:0) [cytosol] -> ADP [cytosol] + H+ [cytosol] + Phosphate [cytosol] + Phosphatidylglycerol (dioctadecanoyl, n-C18:0) [periplasm] | several | - | SEED_fig_6666666_304701_peg_19 or SEED_fig_6666666_304701_peg_4103 | -
Phosphatidylglycerol transport via ABC system (n-C18:1, periplasm) | ATP [cytosol] + H2O [cytosol] + Phosphatidylglycerol (dioctadec-11-enoyl, n-C18:1) [cytosol] -> ADP [cytosol] + H+ [cytosol] + Phosphate [cytosol] + Phosphatidylglycerol (dioctadec-11-enoyl, n-C18:1) [periplasm] | several | - | SEED_fig_6666666_304701_peg_19 or SEED_fig_6666666_304701_peg_4103 | -
Phosphatidylglycerophosphate transport via ABC system (n-C12:0, periplasm) | ATP [cytosol] + H2O [cytosol] + Phosphatidylglycerophosphate (didodecanoyl, n-C12:0) [cytosol] -> ADP [cytosol] + H+ [cytosol] + Phosphate [cytosol] + Phosphatidylglycerophosphate (didodecanoyl, n-C12:0) [periplasm] | several | - | SEED_fig_6666666_304701_peg_19 or SEED_fig_6666666_304701_peg_4103 or SEED_fig_6666666_304701_peg_867 | -
Phosphatidylglycerophosphate transport via ABC system (n-C14:0, periplasm) | ATP [cytosol] + H2O [cytosol] + Phosphatidylglycerophosphate (ditetradecanoyl, n-C14:0) [cytosol] -> ADP [cytosol] + H+ [cytosol] + Phosphate [cytosol] + Phosphatidylglycerophosphate (ditetradecanoyl, n-C14:0) [periplasm] | several | - | SEED_fig_6666666_304701_peg_19 or SEED_fig_6666666_304701_peg_4103 | -
Phosphatidylglycerophosphate transport via ABC system (n-C14:1, periplasm) | ATP [cytosol] + H2O [cytosol] + Phosphatidylglycerophosphate (ditetradec-7-enoyl, n-C14:1) [cytosol] -> ADP [cytosol] + H+ [cytosol] + Phosphate [cytosol] + Phosphatidylglycerophosphate (ditetradec-7-enoyl, n-C14:1) [periplasm] | several | - | SEED_fig_6666666_304701_peg_19 or SEED_fig_6666666_304701_peg_4103 | -
Phosphatidylglycerophosphate transport via ABC system (n-C16:0, periplasm) | ATP [cytosol] + H2O [cytosol] + Phosphatidylglycerophosphate (dihexadecanoyl, n-C16:0) [cytosol] -> ADP [cytosol] + H+ [cytosol] + Phosphate [cytosol] + Phosphatidylglycerophosphate (dihexadecanoyl, n-C16:0) [periplasm] | several | - | SEED_fig_6666666_304701_peg_19 or SEED_fig_6666666_304701_peg_4103 or SEED_fig_6666666_304701_peg_867 | -
Phosphatidylglycerophosphate transport via ABC system (n-C16:1, periplasm) | ATP [cytosol] + H2O [cytosol] + Phosphatidylglycerophosphate (dihexadec-9-enoyl, n-C16:1) [cytosol] -> ADP [cytosol] + H+ [cytosol] + Phosphate [cytosol] + Phosphatidylglycerophosphate (dihexadec-9-enoyl, n-C16:1) [periplasm] | several | - | SEED_fig_6666666_304701_peg_19 or SEED_fig_6666666_304701_peg_4103 or SEED_fig_6666666_304701_peg_867 | -
Phosphatidylglycerophosphate transport via ABC system (n-C18:0, periplasm) | ATP [cytosol] + H2O [cytosol] + Phosphatidylglycerophosphate (dioctadecanoyl, n-C18:0) [cytosol] -> ADP [cytosol] + H+ [cytosol] + Phosphate [cytosol] + Phosphatidylglycerophosphate (dioctadecanoyl, n-C18:0) [periplasm] | several | - | SEED_fig_6666666_304701_peg_19 or SEED_fig_6666666_304701_peg_4103 or SEED_fig_6666666_304701_peg_867 | -
Phosphatidylglycerophosphate transport via ABC system (n-C18:1, periplasm) | ATP [cytosol] + H2O [cytosol] + Phosphatidylglycerophosphate (dioctadec-11-enoyl, n-C18:1) [cytosol] -> ADP [cytosol] + H+ [cytosol] + Phosphate [cytosol] + Phosphatidylglycerophosphate (dioctadec-11-enoyl, n-C18:1) [periplasm] | several | - | SEED_fig_6666666_304701_peg_19 or SEED_fig_6666666_304701_peg_4103 or SEED_fig_6666666_304701_peg_867 | -
Protoheme transport via ABC system (periplasm) | ATP [cytosol] + H2O [cytosol] + Protoheme [cytosol] -> ADP [cytosol] + H+ [cytosol] + Phosphate [cytosol] + Protoheme [periplasm] | several | 3.6.3.41 | SEED_fig_6666666_304701_peg_2732 or (SEED_fig_6666666_304701_peg_2731 and SEED_fig_6666666_304701_peg_2733) or (SEED_fig_6666666_304701_peg_1695 and SEED_fig_6666666_304701_peg_1696 and SEED_fig_6666666_304701_peg_1697) or (SEED_fig_6666666_304701_peg_2729 and SEED_fig_6666666_304701_peg_2730 and SEED_fig_6666666_304701_peg_2733) or (SEED_fig_6666666_304701_peg_2729 and SEED_fig_6666666_304701_peg_2731 and SEED_fig_6666666_304701_peg_2733) or (SEED_fig_6666666_304701_peg_2731 and SEED_fig_6666666_304701_peg_2732 and SEED_fig_6666666_304701_peg_2733) or (SEED_fig_6666666_304701_peg_2729 and SEED_fig_6666666_304701_peg_2730 and SEED_fig_6666666_304701_peg_2731 and SEED_fig_6666666_304701_peg_2733) | -
H+/Propionate symporter (periplasm) | H+ [periplasm] + Propionate (n-C3:0) [periplasm] -> H+ [cytosol] + Propionate (n-C3:0) [cytosol] | several | - | SEED_fig_6666666_304701_peg_804 | -
Na+/Propionate symporter (periplasm) | Sodium [periplasm] + Propionate (n-C3:0) [periplasm] -> Sodium [cytosol] + Propionate (n-C3:0) [cytosol] | several | - | SEED_fig_6666666_304701_peg_804 | -
Propanol transport in via proton symport (periplasm) | H+ [periplasm] + 1-Propanol [periplasm] -> H+ [cytosol] + 1-Propanol [cytosol] | several | - | - | -
3-phenylpropionate transport via proton symport, reversible (periplasm) | H+ [periplasm] + Phenylpropanoate [periplasm] <-> H+ [cytosol] + Phenylpropanoate [cytosol] | several | - | SEED_fig_6666666_304701_peg_1946 | -
L-Prolinylglycine (Pro-Gly) transport via ABC system (periplasm) | ATP [cytosol] + H2O [cytosol] + L-Prolinylglycine [periplasm] -> ADP [cytosol] + H+ [cytosol] + Phosphate [cytosol] + L-Prolinylglycine [cytosol] | several | - | (SEED_fig_6666666_304701_peg_3266 and SEED_fig_6666666_304701_peg_3269 and SEED_fig_6666666_304701_peg_3270) or (SEED_fig_6666666_304701_peg_3266 and SEED_fig_6666666_304701_peg_3268 and SEED_fig_6666666_304701_peg_3269 and SEED_fig_6666666_304701_peg_3270) | -
Putrescine transport via ABC system (periplasm) | ATP [cytosol] + H2O [cytosol] + Putrescine [periplasm] -> ADP [cytosol] + H+ [cytosol] + Phosphate [cytosol] + Putrescine [cytosol] | several | 3.6.3.31 | SEED_fig_6666666_304701_peg_1126 or SEED_fig_6666666_304701_peg_1143 or SEED_fig_6666666_304701_peg_2856 or SEED_fig_6666666_304701_peg_726 or SEED_fig_6666666_304701_peg_841 | -
Pyruvate transport via sodium symport | Sodium [periplasm] + Pyruvate [periplasm] -> Sodium [cytosol] + Pyruvate [cytosol] | several | - | SEED_fig_6666666_304701_peg_804 | -
D-ribose transport via ABC system (periplasm) | ATP [cytosol] + H2O [cytosol] + D-Ribose [periplasm] -> ADP [cytosol] + H+ [cytosol] + Phosphate [cytosol] + D-Ribose [cytosol] | several | 3.6.3.17 | SEED_fig_6666666_304701_peg_3171 or SEED_fig_6666666_304701_peg_402 | -
Salmochelin S4 transport via ABC system periplasm | ATP [cytosol] + H2O [cytosol] + Salmochelin-S4 [cytosol] -> ADP [cytosol] + H+ [cytosol] + Phosphate [cytosol] + Salmochelin-S4 [periplasm] | several | - | - | -
Sulfite transport via ABC system (periplasm) | ATP [cytosol] + H2O [cytosol] + Sulfite [periplasm] -> ADP [cytosol] + H+ [cytosol] + Phosphate [cytosol] + Sulfite [cytosol] | several | - | SEED_fig_6666666_304701_peg_841 | -
Taurine transport via ABC system (periplasm) | ATP [cytosol] + H2O [cytosol] + Taurine [periplasm] -> ADP [cytosol] + H+ [cytosol] + Phosphate [cytosol] + Taurine [cytosol] | several | 3.6.3.36 | SEED_fig_6666666_304701_peg_1143 | -
Toluene transport via diffusion | Toluene [periplasm] <-> Toluene [cytosol] | several | - | - | -
UHBZ1t LPAREN pp RPAREN | H+ [periplasm] + 4-Hydroxybenzoate [periplasm] <-> 4-Hydroxybenzoate [cytosol] + H+ [cytosol] | several | - | SEED_fig_6666666_304701_peg_2542 | -
L-valine transport via ABC system (periplasm) | ATP [cytosol] + H2O [cytosol] + L-Valine [periplasm] -> ADP [cytosol] + H+ [cytosol] + Phosphate [cytosol] + L-Valine [cytosol] | several | - | SEED_fig_6666666_304701_peg_3203 or SEED_fig_6666666_304701_peg_3821 | -
Xanthine transport in via proton symport (periplasm) | H+ [periplasm] + Xanthine [periplasm] -> H+ [cytosol] + Xanthine [cytosol] | several | - | SEED_fig_6666666_304701_peg_3736 | -
Xanthine reversible transport (periplasm) | Xanthine [periplasm] <-> Xanthine [cytosol] | several | - | - | -
D-xylose transport via ABC system (periplasm) | ATP [cytosol] + H2O [cytosol] + D-Xylose [periplasm] -> ADP [cytosol] + H+ [cytosol] + Phosphate [cytosol] + D-Xylose [cytosol] | several | - | SEED_fig_6666666_304701_peg_2488 | -
D-xylose transport in via proton symport (periplasm) | H+ [periplasm] + D-Xylose [periplasm] -> H+ [cytosol] + D-Xylose [cytosol] | several | - | SEED_fig_6666666_304701_peg_1439 or SEED_fig_6666666_304701_peg_308 | -
L-arginine transport via ABC system (periplasm) | ATP [cytosol] + H2O [cytosol] + L-Arginine [periplasm] -> ADP [cytosol] + L-Arginine [cytosol] + H+ [cytosol] + Phosphate [cytosol] | several | 3.6.3.21 | SEED_fig_6666666_304701_peg_1143 or SEED_fig_6666666_304701_peg_2856 or SEED_fig_6666666_304701_peg_3821 | -
Arginine/agmatine antiport (periplasm) | Agmatine [cytosol] + L-Arginine [periplasm] <-> L-Arginine [cytosol] + Agmatine [periplasm] | several | - | SEED_fig_6666666_304701_peg_3606 | -
L-arginine transport out via proton antiport (cytoplasm to periplasm) | L-Arginine [cytosol] + H+ [periplasm] -> H+ [cytosol] + L-Arginine [periplasm] | several | - | SEED_fig_6666666_304701_peg_3053 | -
Arsenate reversible transport via symport (periplasm) | H+ [periplasm] + Arsenate [periplasm] <-> Arsenate [cytosol] + H+ [cytosol] | several | - | - | -
Arsenate transporter via sodium antiport (periplasm) | Arsenate [cytosol] + Sodium [periplasm] -> Sodium [cytosol] + Arsenate [periplasm] | several | - | SEED_fig_6666666_304701_peg_58 | -
Cadmium (Cd+2) transport out via proton antiport (periplasm) | Cadmium [cytosol] + H+ [periplasm] + Potassium [periplasm] -> H+ [cytosol] + Potassium [cytosol] + Cadmium [periplasm] | several | - | (SEED_fig_6666666_304701_peg_3370 and SEED_fig_6666666_304701_peg_3807) or (SEED_fig_6666666_304701_peg_3411 and SEED_fig_6666666_304701_peg_3515) | -
Ammonium transport out via K+ antiport (periplasm) | Potassium [cytosol] + Ammonium [periplasm] -> Ammonium [cytosol] + Potassium [periplasm] | several | - | SEED_fig_6666666_304701_peg_915 | -
Cobalt transport out via proton antiporter (periplasm) | Co2+ [cytosol] + H+ [periplasm] + Potassium [periplasm] -> H+ [cytosol] + Potassium [cytosol] + Co2+ [periplasm] | several | - | (SEED_fig_6666666_304701_peg_3370 and SEED_fig_6666666_304701_peg_3807) or (SEED_fig_6666666_304701_peg_3411 and SEED_fig_6666666_304701_peg_3515) | -
Iron(II) transport out via antiport (periplasm) | Fe2+ [cytosol] + H+ [periplasm] + Potassium [periplasm] -> H+ [cytosol] + Potassium [cytosol] + Fe2+ [periplasm] | several | - | (SEED_fig_6666666_304701_peg_3370 and SEED_fig_6666666_304701_peg_3807) or (SEED_fig_6666666_304701_peg_3411 and SEED_fig_6666666_304701_peg_3515) | -
Iron (II) transport via ABC system (GTP) (periplasm) | GTP [cytosol] + H2O [cytosol] + Fe2+ [periplasm] -> Fe2+ [cytosol] + GDP [cytosol] + H+ [cytosol] + Phosphate [cytosol] | several | - | SEED_fig_6666666_304701_peg_4155 | -
Nickel transport out via antiport (periplasm) | Nickel [cytosol] + H+ [periplasm] + Potassium [periplasm] -> H+ [cytosol] + Potassium [cytosol] + Nickel [periplasm] | several | - | (SEED_fig_6666666_304701_peg_3370 and SEED_fig_6666666_304701_peg_3807) or (SEED_fig_6666666_304701_peg_3411 and SEED_fig_6666666_304701_peg_3515) | -
Zinc transport out via antiport (periplasm) | Zinc [cytosol] + H+ [periplasm] + Potassium [periplasm] -> H+ [cytosol] + Potassium [cytosol] + Zinc [periplasm] | several | - | (SEED_fig_6666666_304701_peg_3370 and SEED_fig_6666666_304701_peg_3807) or (SEED_fig_6666666_304701_peg_3411 and SEED_fig_6666666_304701_peg_3515) | -
L-cysteine export via ABC system (cytoplasm to periplasm) | ATP [cytosol] + L-Cysteine [cytosol] + H2O [cytosol] -> ADP [cytosol] + H+ [cytosol] + Phosphate [cytosol] + L-Cysteine [periplasm] | several | 3.6.3.21 | (SEED_fig_6666666_304701_peg_3014 and SEED_fig_6666666_304701_peg_3015) or (SEED_fig_6666666_304701_peg_3014 and SEED_fig_6666666_304701_peg_3154) | -
L-cysteine uptake via ABC system (periplasm) | ATP [cytosol] + H2O [cytosol] + L-Cysteine [periplasm] -> ADP [cytosol] + L-Cysteine [cytosol] + H+ [cytosol] + Phosphate [cytosol] | several | 3.6.3.21 | SEED_fig_6666666_304701_peg_2851 and SEED_fig_6666666_304701_peg_697 | -
L-cysteine export via facilitated transport | L-Cysteine [cytosol] -> L-Cysteine [periplasm] | several | - | SEED_fig_6666666_304701_peg_665 or SEED_fig_6666666_304701_peg_778 or SEED_fig_6666666_304701_peg_919 | -
D-arabinose transport via ABC system (periplasm) | ATP [cytosol] + H2O [cytosol] + D Arabinose [periplasm] -> ADP [cytosol] + H+ [cytosol] + Phosphate [cytosol] + D Arabinose [cytosol] | several | - | SEED_fig_6666666_304701_peg_1279 | -
D-arabinose transport via proton antiport (periplasm) | H+ [periplasm] + D Arabinose [cytosol] -> H+ [cytosol] + D Arabinose [periplasm] | several | - | SEED_fig_6666666_304701_peg_236 or SEED_fig_6666666_304701_peg_389 | -
D-arabinose transport via proton symport (periplasm) | H+ [periplasm] + D Arabinose [periplasm] -> H+ [cytosol] + D Arabinose [cytosol] | several | - | SEED_fig_6666666_304701_peg_972 | -
Indole transport via proton symport, irreversible (periplasm) | H+ [cytosol] + Indole [cytosol] -> H+ [periplasm] + Indole [periplasm] | several | - | SEED_fig_6666666_304701_peg_2527 or (SEED_fig_6666666_304701_peg_1599 and SEED_fig_6666666_304701_peg_2527) or (SEED_fig_6666666_304701_peg_2526 and SEED_fig_6666666_304701_peg_2527) or (SEED_fig_6666666_304701_peg_1599 and SEED_fig_6666666_304701_peg_2526 and SEED_fig_6666666_304701_peg_2527) | -
Indole transport via proton symport, reversible (periplasm) | H+ [periplasm] + Indole [periplasm] <-> H+ [cytosol] + Indole [cytosol] | several | - | - | -
L-lysine transport via ABC system (periplasm) | ATP [cytosol] + H2O [cytosol] + L-Lysine [periplasm] -> ADP [cytosol] + H+ [cytosol] + L-Lysine [cytosol] + Phosphate [cytosol] | several | 3.6.3.21 | SEED_fig_6666666_304701_peg_1143 or SEED_fig_6666666_304701_peg_1914 | -
L-lysine transport out via proton antiport (cytoplasm to periplasm) | L-Lysine [cytosol] + H+ [periplasm] -> H+ [cytosol] + L-Lysine [periplasm] | several | - | SEED_fig_6666666_304701_peg_3053 or SEED_fig_6666666_304701_peg_638 | -
Melibiose transport in via symport (periplasm) | H+ [periplasm] + Melibiose [periplasm] -> H+ [cytosol] + Melibiose [cytosol] | several | - | SEED_fig_6666666_304701_peg_4015 | -
Melibiose transport in via antiport (periplasm) | Melibiose [cytosol] + H+ [periplasm] -> H+ [cytosol] + Melibiose [periplasm] | several | - | SEED_fig_6666666_304701_peg_236 | -
Spermidine transport via ABC system (periplasm) | ATP [cytosol] + H2O [cytosol] + Spermidine [periplasm] -> ADP [cytosol] + H+ [cytosol] + Phosphate [cytosol] + Spermidine [cytosol] | several | 3.6.3.31 | SEED_fig_6666666_304701_peg_1126 or SEED_fig_6666666_304701_peg_1143 or SEED_fig_6666666_304701_peg_2856 or SEED_fig_6666666_304701_peg_726 | -
Spermidine transport out via proton antiport (periplasm) | Spermidine [cytosol] + H+ [periplasm] -> H+ [cytosol] + Spermidine [periplasm] | several | - | SEED_fig_6666666_304701_peg_1606 and SEED_fig_6666666_304701_peg_2992 | -
L-threonine transport via ABC system (periplasm) | ATP [cytosol] + H2O [cytosol] + L-Threonine [periplasm] -> ADP [cytosol] + H+ [cytosol] + Phosphate [cytosol] + L-Threonine [cytosol] | several | - | SEED_fig_6666666_304701_peg_3203 | -
L-threonine efflux transport via proton antiport (periplasm) | L-Threonine [cytosol] + H+ [periplasm] -> H+ [cytosol] + L-Threonine [periplasm] | several | - | SEED_fig_6666666_304701_peg_2502 or SEED_fig_6666666_304701_peg_3074 | -

Subsystem: Transport, Inner Membrane